lgmncmodiMM904_NADcorrected_1127_MTHFDi (tlawrence3/Tasmanian-Devil): Cofactor and Prosthetic Group Biosynthesis
Organism: Saccharomyces cerevisiae S288C
37 reactions and 27 genes.
The model file names no subsystems; reactions are grouped by the subsystem or pathway that their identifiers have in BiGG, VMH, KEGG or MetaCyc, so a group may be only a fragment of its pathway.

reaction | equation | compartment | EC | gene rule | PMID
4-amino-4-deoxychorismate synthase | chorismate + L_Glutamine => 4 amino 4 deoxychorismate + L_Glutamate | cytosol | 2.6.1.85 | ABZ1 [YNR033W] | -
4-aminobenzoate synthase | 4 amino 4 deoxychorismate => 4_Aminobenzoate + Pyruvate | cytosol | 4.1.3.38 | ABZ2 [YMR289W] | -
Dihydrofolate synthase | Dihydropteroate + L_Glutamate => 7 8 Dihydrofolate | cytosol | 6.3.2.12, 6.3.2.17 | - | -
Gamma-glutamylcysteine synthetase | L_Cysteine + L_Glutamate => gamma L Glutamyl L cysteine | cytosol | 6.3.2.2 | GSH1 [YJL101C] | -
Glutathione synthetase | gamma L Glutamyl L cysteine + Glycine => Reduced_glutathione | cytosol | 6.3.2.3 | GSH2 [YOL049W] | -
Chorismate pyruvate lyase | chorismate => 4_Hydroxybenzoate + Pyruvate | cytosol | 4.1.3.40 | - | -
3,4-Dihydroxy-2-butanone-4-phosphate synthase | D Ribulose 5 phosphate => 3 4 dihydroxy 2 butanone 4 phosphate + Formate | cytosol | 4.1.99.12 | RIB3 [YDR487C] | -
Riboflavin synthase | 4 1 D Ribitylamino 5 aminouracil + 3 4 dihydroxy 2 butanone 4 phosphate => 6 7 Dimethyl 8 1 D ribityl lumazine | cytosol | 2.5.1.78, 2.5.1.9 | RIB4 [YOL143C] | -
Riboflavin synthase | 2 6 7 Dimethyl 8 1 D ribityl lumazine => 4 1 D Ribitylamino 5 aminouracil + Riboflavin | cytosol | 2.5.1.9 | RIB5 [YBR256C] | -
Riboflavin kinase | Riboflavin => FMN | cytosol | 2.7.1.26 | FMN1 [YDR236C] | -
FMN adenylyltransferase | AMP + FMN => FAD | cytosol | 2.7.7.2 | FAD1 [YDL045C] | -
GTP cyclohydrolase I | GMP => 2 Amino 4 hydroxy 6 erythro 1 2 3 trihydroxypropyl dihydropteridine triphosphate + Formate | cytosol | 3.5.4.16 | FOL2 [YGR267C] | -
Dihydroneopterin triphosphate pyrophosphatase | 2 Amino 4 hydroxy 6 erythro 1 2 3 trihydroxypropyl dihydropteridine triphosphate => Dihydroneopterin_monophosphate | cytosol | 3.6.1.67 | - | -
Dihydroneopterin monophosphate dephosphorylase | Dihydroneopterin_monophosphate => Dihydroneopterin | cytosol | 3.6.1, 3.6.1.- | GET3 [YDL100C] | -
Hydroxyethylthiazole kinase | 4 Methyl 5 2 hydroxyethyl thiazole => 4 Methyl 5 2 phosphoethyl thiazole | cytosol | 2.7.1.50 | THI6 [YPL214C] | -
Thiamine-phosphate diphosphorylase | 2 Methyl 4 amino 5 hydroxymethylpyrimidine diphosphate + 4 Methyl 5 2 phosphoethyl thiazole => Thiamin_monophosphate | cytosol | 2.5.1.3 | THI6 [YPL214C] | -
Hydroxymethylpyrimidine kinase (ATP) | 4 Amino 5 hydroxymethyl 2 methylpyrimidine => 4 Amino 2 methyl 5 phosphomethylpyrimidine | cytosol | 2.7.1.49 | THI20 [YOL055C] or THI21 [YPL258C] or THI22 [YPR121W] | -
Phosphomethylpyrimidine kinase | 4 Amino 2 methyl 5 phosphomethylpyrimidine => 2 Methyl 4 amino 5 hydroxymethylpyrimidine diphosphate | cytosol | 2.7.4.7 | THI20 [YOL055C] or THI21 [YPL258C] | -
Isopentenyl-diphosphate D-isomerase | Isopentenyl_diphosphate <=> Dimethylallyl_diphosphate | cytosol | 5.3.3.2 | IDI1 [YPL117C] | -
Dimethylallyltranstransferase | Dimethylallyl_diphosphate + Isopentenyl_diphosphate => Geranyl_diphosphate | cytosol | 2.5.1.1 | ERG20 [YJL167W] | -
Geranyltranstransferase | Geranyl_diphosphate + Isopentenyl_diphosphate => Farnesyl_diphosphate | cytosol | 2.5.1.10 | ERG20 [YJL167W] | -
NAD kinase | NAD+ => NADP+ | cytosol | 2.7.1.23 | UTR1 [YJR049C] or YEF1 [YEL041W] or POS5 [YPL188W] | -
NADP phosphatase | NADP+ => NAD+ | cytosol | 3.1.3.-, 3.1.3.1, 3.1.3.2 | - | -
NAD synthase (nh3) | Deamino_NAD => NAD+ | cytosol | 6.3.1.5, 6.3.5.1 | QNS1 [YHR074W] | -
Pyrimidine phosphatase | 5 Amino 6 5 phosphoribitylamino uracil => 4 1 D Ribitylamino 5 aminouracil | cytosol | 3.1.3.-, 3.1.3.104 | - | -
Pantothenate kinase | R Pantothenate => D 4 Phosphopantothenate | cytosol | 2.7.1.33 | CAB1 [YDR531W] | -
Phosphopantothenate-cysteine ligase | D 4 Phosphopantothenate + L_Cysteine => N R 4 Phosphopantothenoyl L cysteine | cytosol | 6.3.2.5 | - | -
Phosphopantothenoylcysteine decarboxylase | N R 4 Phosphopantothenoyl L cysteine => CO2 + Pantetheine 4 phosphate | cytosol | 4.1.1.36 | - | -
Pantetheine-phosphate adenylyltransferase | AMP + Pantetheine 4 phosphate => Dephospho_CoA | cytosol | 2.7.7.3 | - | -
Dephospho-CoA kinase | Dephospho_CoA => Coenzyme_A | cytosol | 2.7.1.24 | - | -
Porphobilinogen synthase | 2 5 Amino 4 oxopentanoate => Porphobilinogen | cytosol | 4.2.1.24 | HEM2 [YGL040C] | -
Hydroxymethylbilane synthase | 4 Porphobilinogen => Hydroxymethylbilane | cytosol | 2.5.1.61, 4.3.1.8 | HEM3 [YDL205C] | -
Uroporphyrinogen-III synthase | Hydroxymethylbilane => Uroporphyrinogen_III | cytosol | 4.2.1.75 | HEM4 [YOR278W] | -
Uroporphyrinogen decarboxylase (uroporphyrinogen III) | Uroporphyrinogen_III => 4 CO2 + Coproporphyrinogen_III | cytosol | 4.1.1.37 | HEM12 [YDR047W] | -
Coproporphyrinogen oxidase (O2 required) | Coproporphyrinogen_III => 2 CO2 + Protoporphyrinogen_IX | cytosol | 1.3.3.3 | HEM13 [YDR044W] | -
Hypothetical enyme | Pyridoxamine 5 phosphate => Pyridoxamine | cytosol | 3.1.3.74 | - | -
Pyridoxamine kinase | Pyridoxamine => Pyridoxamine 5 phosphate | cytosol | 2.7.1.35 | - | -